Protein degradation in Homo sapiens
Subsystem of blankName (saracardoso/Metabolic_Models), a genome-scale metabolic model of Homo sapiens. It holds 35 reactions and 21 genes.

1. MAR05258
   albumin + 608 ATP + 1216 H2O => 608 ADP + 63 alanine + 27 arginine + 17 asparagine + 36 aspartate + 35 cysteine + 62 glutamate + 20 glutamine + 13 glycine + 619 H+ + 16 histidine + 9 isoleucine + 64 leucine + 60 lysine + 7 methionine + 35 phenylalanine + 608 Pi + 24 proline + 28 serine + 29 threonine + 2 tryptophan + 19 tyrosine + 43 valine  (cytosol)
   Genes: ALB Closed in the default model.

2. MAR05259
   albumin [lysosome] + 608 ATP [lysosome] + 1216 H2O [lysosome] => 608 ADP [lysosome] + 63 alanine [lysosome] + 27 arginine [lysosome] + 17 asparagine [lysosome] + 36 aspartate [lysosome] + 35 cysteine [lysosome] + 62 glutamate [lysosome] + 20 glutamine [lysosome] + 13 glycine [lysosome] + 619 H+ [cytosol] + 16 histidine [lysosome] + 9 isoleucine [lysosome] + 64 leucine [lysosome] + 60 lysine [lysosome] + 7 methionine [lysosome] + 35 phenylalanine [lysosome] + 608 Pi [lysosome] + 24 proline [lysosome] + 28 serine [lysosome] + 29 threonine [lysosome] + 2 tryptophan [lysosome] + 19 tyrosine [lysosome] + 43 valine [lysosome]
   Genes: CTSA or CTSG or LGMN or CTSZ or CTSH or CTSC or CTSD or NAPSA or CTSL or CTSV or CTSK or CTSS or CTSB or TPP1 or CTSW or CTSF or CTSE or CTSO Closed in the default model.

3. MAR05260
   antichymotrypsin + 422 ATP + 844 H2O => 422 ADP + 34 alanine + 16 arginine + 19 asparagine + 25 aspartate + 3 cysteine + 29 glutamate + 17 glutamine + 16 glycine + 434 H+ + 9 histidine + 20 isoleucine + 59 leucine + 26 lysine + 14 methionine + 25 phenylalanine + 422 Pi + 16 proline + 30 serine + 29 threonine + 3 tryptophan + 9 tyrosine + 24 valine  (cytosol) Closed in the default model.

4. MAR05261
   antichymotrypsin + 422 ATP + 844 H2O => 422 ADP + 34 alanine + 16 arginine + 19 asparagine + 25 aspartate + 3 cysteine + 29 glutamate + 17 glutamine + 16 glycine + 434 H+ + 9 histidine + 20 isoleucine + 59 leucine + 26 lysine + 14 methionine + 25 phenylalanine + 422 Pi + 16 proline + 30 serine + 29 threonine + 3 tryptophan + 9 tyrosine + 24 valine  (lysosome)
   Genes: CTSA or CTSG or LGMN or CTSZ or CTSH or CTSC or CTSD or NAPSA or CTSL or CTSV or CTSK or CTSS or CTSB or TPP1 or CTSW or CTSF or CTSE or CTSO Closed in the default model.

5. MAR05262
   antitrypsin + 417 ATP + 834 H2O => 417 ADP + 26 alanine + 7 arginine + 19 asparagine + 24 aspartate + 3 cysteine + 32 glutamate + 18 glutamine + 24 glycine + 432 H+ + 13 histidine + 20 isoleucine + 51 leucine + 34 lysine + 10 methionine + 27 phenylalanine + 417 Pi + 19 proline + 25 serine + 30 threonine + 3 tryptophan + 6 tyrosine + 27 valine  (cytosol) Closed in the default model.

6. MAR05263
   antitrypsin + 417 ATP + 834 H2O => 417 ADP + 26 alanine + 7 arginine + 19 asparagine + 24 aspartate + 3 cysteine + 32 glutamate + 18 glutamine + 24 glycine + 432 H+ + 13 histidine + 20 isoleucine + 51 leucine + 34 lysine + 10 methionine + 27 phenylalanine + 417 Pi + 19 proline + 25 serine + 30 threonine + 3 tryptophan + 6 tyrosine + 27 valine  (lysosome)
   Genes: CTSA or CTSG or LGMN or CTSZ or CTSH or CTSC or CTSD or NAPSA or CTSL or CTSV or CTSK or CTSS or CTSB or TPP1 or CTSW or CTSF or CTSE or CTSO Closed in the default model.

7. MAR05264
   apoB100 + 4560 ATP + 9120 H2O => 4560 ADP + 275 alanine + 150 arginine + 247 asparagine + 233 aspartate + 25 cysteine + 298 glutamate + 230 glutamine + 207 glycine + 4584 H+ + 115 histidine + 285 isoleucine + 533 leucine + 357 lysine + 79 methionine + 224 phenylalanine + 4560 Pi + 171 proline + 392 serine + 300 threonine + 37 tryptophan + 151 tyrosine + 252 valine  (cytosol) Closed in the default model.

8. MAR05265
   apoB100 + 4560 ATP + 9120 H2O => 4560 ADP + 275 alanine + 150 arginine + 247 asparagine + 233 aspartate + 25 cysteine + 298 glutamate + 230 glutamine + 207 glycine + 4584 H+ + 115 histidine + 285 isoleucine + 533 leucine + 357 lysine + 79 methionine + 224 phenylalanine + 4560 Pi + 171 proline + 392 serine + 300 threonine + 37 tryptophan + 151 tyrosine + 252 valine  (lysosome)
   Genes: CTSA or CTSG or LGMN or CTSZ or CTSH or CTSC or CTSD or NAPSA or CTSL or CTSV or CTSK or CTSS or CTSB or TPP1 or CTSW or CTSF or CTSE or CTSO

9. MAR05266
   apo-[ACP] + 123 ATP + 246 H2O => 123 ADP + 11 alanine + 9 arginine + asparagine + 8 aspartate + 2 cysteine + 5 glutamate + 7 glutamine + 6 glycine + 123 H+ + histidine + 4 isoleucine + 20 leucine + 4 lysine + 5 methionine + 3 phenylalanine + 123 Pi + 9 proline + 8 serine + 6 threonine + 4 tyrosine + 11 valine  (cytosol) Closed in the default model.

10. MAR05267
   86 ATP + 172 H2O + mitoApo-[ACP] => 86 ADP + 3 alanine + arginine + asparagine + 13 aspartate + cysteine + 9 glutamate + 3 glutamine + 3 glycine + 100 H+ + histidine + 8 isoleucine + 10 leucine + 7 lysine + 5 methionine + 3 phenylalanine + 86 Pi + 5 proline + 3 serine + threonine + 4 tyrosine + 6 valine  (mitochondria) Closed in the default model.

11. MAR05268
   apoC1 + 82 ATP + 164 H2O => 82 ADP + 5 alanine + 4 arginine + asparagine + 4 aspartate + 8 glutamate + 3 glutamine + 3 glycine + 81 H+ + 4 isoleucine + 12 leucine + 9 lysine + 2 methionine + 4 phenylalanine + 82 Pi + 4 proline + 9 serine + 3 threonine + tryptophan + 7 valine  (cytosol) Closed in the default model.

12. MAR05269
   apoC2 + 100 ATP + 200 H2O => 100 ADP + 7 alanine + 2 arginine + asparagine + 4 aspartate + 8 glutamate + 8 glutamine + 5 glycine + 104 H+ + isoleucine + 15 leucine + 6 lysine + 3 methionine + 4 phenylalanine + 100 Pi + 5 proline + 9 serine + 10 threonine + tryptophan + 5 tyrosine + 7 valine  (cytosol) Closed in the default model.

13. MAR05270
   apoC3 + 98 ATP + 196 H2O => 98 ADP + 15 alanine + 4 arginine + 7 aspartate + 5 glutamate + 6 glutamine + 3 glycine + 100 H+ + histidine + 11 leucine + 6 lysine + 3 methionine + 4 phenylalanine + 98 Pi + 3 proline + 12 serine + 5 threonine + 3 tryptophan + 2 tyrosine + 9 valine  (cytosol) Closed in the default model.

14. MAR05271
   2673 ATP + fibrinogen + 5346 H2O => 2673 ADP + 134 alanine + 134 arginine + 138 asparagine + 176 aspartate + 48 cysteine + 186 glutamate + 110 glutamine + 262 glycine + 2747 H+ + 62 histidine + 104 isoleucine + 166 leucine + 154 lysine + 48 methionine + 98 phenylalanine + 2673 Pi + 114 proline + 278 serine + 182 threonine + 60 tryptophan + 98 tyrosine + 122 valine  (cytosol) Closed in the default model.

15. MAR05272
   2673 ATP + fibrinogen + 5346 H2O => 2673 ADP + 134 alanine + 134 arginine + 138 asparagine + 176 aspartate + 48 cysteine + 186 glutamate + 110 glutamine + 262 glycine + 2747 H+ + 62 histidine + 104 isoleucine + 166 leucine + 154 lysine + 48 methionine + 98 phenylalanine + 2673 Pi + 114 proline + 278 serine + 182 threonine + 60 tryptophan + 98 tyrosine + 122 valine  (lysosome)
   Genes: CTSA or CTSG or LGMN or CTSZ or CTSH or CTSC or CTSD or NAPSA or CTSL or CTSV or CTSK or CTSS or CTSB or TPP1 or CTSW or CTSF or CTSE or CTSO Closed in the default model.

16. MAR05273
   405 ATP + 810 H2O + haptoglobin => 405 ADP + 30 alanine + 9 arginine + 21 asparagine + 25 aspartate + 12 cysteine + 25 glutamate + 17 glutamine + 31 glycine + 411 H+ + 13 histidine + 18 isoleucine + 31 leucine + 35 lysine + 5 methionine + 8 phenylalanine + 405 Pi + 21 proline + 18 serine + 22 threonine + 8 tryptophan + 21 tyrosine + 36 valine  (cytosol) Closed in the default model.

17. MAR05274
   405 ATP + 810 H2O + haptoglobin => 405 ADP + 30 alanine + 9 arginine + 21 asparagine + 25 aspartate + 12 cysteine + 25 glutamate + 17 glutamine + 31 glycine + 411 H+ + 13 histidine + 18 isoleucine + 31 leucine + 35 lysine + 5 methionine + 8 phenylalanine + 405 Pi + 21 proline + 18 serine + 22 threonine + 8 tryptophan + 21 tyrosine + 36 valine  (lysosome)
   Genes: CTSA or CTSG or LGMN or CTSZ or CTSH or CTSC or CTSD or NAPSA or CTSL or CTSV or CTSK or CTSS or CTSB or TPP1 or CTSW or CTSF or CTSE or CTSO Closed in the default model.

18. MAR05275
   809 ATP + 1618 H2O + plasminogen => 809 ADP + 37 alanine + 42 arginine + 40 asparagine + 36 aspartate + 48 cysteine + 56 glutamate + 31 glutamine + 62 glycine + 810 H+ + 24 histidine + 22 isoleucine + 48 leucine + 49 lysine + 11 methionine + 21 phenylalanine + 809 Pi + 69 proline + 56 serine + 61 threonine + 19 tryptophan + 30 tyrosine + 48 valine  (cytosol) Closed in the default model.

19. MAR05276
   809 ATP + 1618 H2O + plasminogen => 809 ADP + 37 alanine + 42 arginine + 40 asparagine + 36 aspartate + 48 cysteine + 56 glutamate + 31 glutamine + 62 glycine + 810 H+ + 24 histidine + 22 isoleucine + 48 leucine + 49 lysine + 11 methionine + 21 phenylalanine + 809 Pi + 69 proline + 56 serine + 61 threonine + 19 tryptophan + 30 tyrosine + 48 valine  (lysosome)
   Genes: CTSA or CTSG or LGMN or CTSZ or CTSH or CTSC or CTSD or NAPSA or CTSL or CTSV or CTSK or CTSS or CTSB or TPP1 or CTSW or CTSF or CTSE or CTSO Closed in the default model.

20. MAR05277
   621 ATP + 1242 H2O + prothrombin => 621 ADP + 42 alanine + 44 arginine + 25 asparagine + 35 aspartate + 26 cysteine + 51 glutamate + 26 glutamine + 49 glycine + 634 H+ + 13 histidine + 22 isoleucine + 51 leucine + 29 lysine + 9 methionine + 21 phenylalanine + 621 Pi + 33 proline + 38 serine + 36 threonine + 14 tryptophan + 21 tyrosine + 37 valine  (cytosol) Closed in the default model.

21. MAR05278
   621 ATP + 1242 H2O + prothrombin => 621 ADP + 42 alanine + 44 arginine + 25 asparagine + 35 aspartate + 26 cysteine + 51 glutamate + 26 glutamine + 49 glycine + 634 H+ + 13 histidine + 22 isoleucine + 51 leucine + 29 lysine + 9 methionine + 21 phenylalanine + 621 Pi + 33 proline + 38 serine + 36 threonine + 14 tryptophan + 21 tyrosine + 37 valine  (lysosome)
   Genes: CTSA or CTSG or LGMN or CTSZ or CTSH or CTSC or CTSD or NAPSA or CTSL or CTSV or CTSK or CTSS or CTSB or TPP1 or CTSW or CTSF or CTSE or CTSO Closed in the default model.

22. MAR05279
   MAM00186c + 697 ATP + 1394 H2O => 697 ADP + 61 alanine + 27 arginine + 34 asparagine + 45 aspartate + 40 cysteine + 42 glutamate + 17 glutamine + 52 glycine + 699 H+ + 19 histidine + 15 isoleucine + 65 leucine + 58 lysine + 10 methionine + 28 phenylalanine + 697 Pi + 32 proline + 41 serine + 30 threonine + 8 tryptophan + 26 tyrosine + 48 valine  (cytosol) Closed in the default model.

23. MAR05280
   MAM00186l + 697 ATP + 1394 H2O => 697 ADP + 61 alanine + 27 arginine + 34 asparagine + 45 aspartate + 40 cysteine + 42 glutamate + 17 glutamine + 52 glycine + 699 H+ + 19 histidine + 15 isoleucine + 65 leucine + 58 lysine + 10 methionine + 28 phenylalanine + 697 Pi + 32 proline + 41 serine + 30 threonine + 8 tryptophan + 26 tyrosine + 48 valine  (lysosome)
   Genes: CTSA or CTSG or LGMN or CTSZ or CTSH or CTSC or CTSD or NAPSA or CTSL or CTSV or CTSK or CTSS or CTSB or TPP1 or CTSW or CTSF or CTSE or CTSO Closed in the default model.

24. MAR05281
   apoE + 316 ATP + 632 H2O => 316 ADP + 39 alanine + 34 arginine + asparagine + 11 aspartate + 2 cysteine + 40 glutamate + 32 glutamine + 18 glycine + 320 H+ + 2 histidine + 2 isoleucine + 41 leucine + 13 lysine + 8 methionine + 4 phenylalanine + 316 Pi + 8 proline + 14 serine + 12 threonine + 8 tryptophan + 4 tyrosine + 24 valine  (cytosol) Closed in the default model.

25. MAR05282
   apoE + 316 ATP + 632 H2O => 316 ADP + 39 alanine + 34 arginine + asparagine + 11 aspartate + 2 cysteine + 40 glutamate + 32 glutamine + 18 glycine + 320 H+ + 2 histidine + 2 isoleucine + 41 leucine + 13 lysine + 8 methionine + 4 phenylalanine + 316 Pi + 8 proline + 14 serine + 12 threonine + 8 tryptophan + 4 tyrosine + 24 valine  (lysosome)
   Genes: CTSA or CTSG or LGMN or CTSZ or CTSH or CTSC or CTSD or NAPSA or CTSL or CTSV or CTSK or CTSS or CTSB or TPP1 or CTSW or CTSF or CTSE or CTSO Closed in the default model.

26. MAR05283
   apoA1 + 266 ATP + 532 H2O => 266 ADP + 23 alanine + 17 arginine + 5 asparagine + 16 aspartate + 30 glutamate + 19 glutamine + 11 glycine + 273 H+ + 6 histidine + 41 leucine + 22 lysine + 4 methionine + 8 phenylalanine + 266 Pi + 10 proline + 16 serine + 12 threonine + 5 tryptophan + 7 tyrosine + 15 valine  (cytosol) Closed in the default model.

27. MAR05284
   apoA1 + 266 ATP + 532 H2O => 266 ADP + 23 alanine + 17 arginine + 5 asparagine + 16 aspartate + 30 glutamate + 19 glutamine + 11 glycine + 273 H+ + 6 histidine + 41 leucine + 22 lysine + 4 methionine + 8 phenylalanine + 266 Pi + 10 proline + 16 serine + 12 threonine + 5 tryptophan + 7 tyrosine + 15 valine  (lysosome)
   Genes: CTSA or CTSG or LGMN or CTSZ or CTSH or CTSC or CTSD or NAPSA or CTSL or CTSV or CTSK or CTSS or CTSB or TPP1 or CTSW or CTSF or CTSE or CTSO Closed in the default model.

28. MAR05285
   284 ATP + 568 H2O + STAR => 284 ADP + 21 alanine + 20 arginine + 11 asparagine + 10 aspartate + 5 cysteine + 22 glutamate + 17 glutamine + 21 glycine + 277 H+ + 6 histidine + 10 isoleucine + 31 leucine + 19 lysine + 12 methionine + 6 phenylalanine + 284 Pi + 12 proline + 20 serine + 12 threonine + 5 tryptophan + 4 tyrosine + 21 valine  (lysosome)
   Genes: CTSA or CTSG or LGMN or CTSZ or CTSH or CTSC or CTSD or NAPSA or CTSL or CTSV or CTSK or CTSS or CTSB or TPP1 or CTSW or CTSF or CTSE or CTSO Closed in the default model.

29. MAR05286
   192 ATP + GM2A + 384 H2O => 192 ADP + 10 alanine + 4 arginine + 3 asparagine + 9 aspartate + 8 cysteine + 11 glutamate + 4 glutamine + 13 glycine + 197 H+ + 3 histidine + 12 isoleucine + 28 leucine + 11 lysine + 4 methionine + 5 phenylalanine + 192 Pi + 19 proline + 20 serine + 10 threonine + 3 tryptophan + 4 tyrosine + 12 valine  (lysosome)
   Genes: CTSA or CTSG or LGMN or CTSZ or CTSH or CTSC or CTSD or NAPSA or CTSL or CTSV or CTSK or CTSS or CTSB or TPP1 or CTSW or CTSF or CTSE or CTSO Closed in the default model.

30. MAR05287
   apocytochrome-C + 324 ATP + 648 H2O => 324 ADP + 38 alanine + 23 arginine + 5 asparagine + 14 aspartate + 6 cysteine + 15 glutamate + 7 glutamine + 28 glycine + 316 H+ + 10 histidine + 6 isoleucine + 37 leucine + 14 lysine + 14 methionine + 10 phenylalanine + 324 Pi + 26 proline + 25 serine + 10 threonine + 3 tryptophan + 14 tyrosine + 20 valine  (lysosome)
   Genes: CTSA or CTSG or LGMN or CTSZ or CTSH or CTSC or CTSD or NAPSA or CTSL or CTSV or CTSK or CTSS or CTSB or TPP1 or CTSW or CTSF or CTSE or CTSO Closed in the default model.

31. MAR05288, EC 4.2.1.134
   349 ATP + glycogenin + 698 H2O => 349 ADP + 22 alanine + 12 arginine + 12 asparagine + 26 aspartate + 6 cysteine + 15 glutamate + 14 glutamine + 18 glycine + 360 H+ + 9 histidine + 12 isoleucine + 39 leucine + 18 lysine + 8 methionine + 20 phenylalanine + 349 Pi + 15 proline + 31 serine + 25 threonine + 7 tryptophan + 13 tyrosine + 28 valine  (cytosol)
   Genes: HACD1 or HACD2
   Evidence: PMID 10395894, 10721716, 15489334, 8602861, 8661012

32. MAR05290
   apoB48 + 4562 ATP + 9124 H2O => 4562 ADP + 276 alanine + 150 arginine + 245 asparagine + 234 aspartate + 24 cysteine + 297 glutamate + 231 glutamine + 207 glycine + 4587 H+ + 114 histidine + 287 isoleucine + 536 leucine + 356 lysine + 79 methionine + 224 phenylalanine + 4562 Pi + 171 proline + 393 serine + 299 threonine + 37 tryptophan + 153 tyrosine + 250 valine  (lysosome)
   Genes: CTSA or CTSG or LGMN or CTSZ or CTSH or CTSC or CTSD or NAPSA or CTSL or CTSV or CTSK or CTSS or CTSB or TPP1 or CTSW or CTSF or CTSE or CTSO Closed in the default model.

33. MAR05291
   474 ATP + 948 H2O + LPL => 474 ADP + 34 alanine + 22 arginine + 20 asparagine + 22 aspartate + 10 cysteine + 31 glutamate + 13 glutamine + 32 glycine + 470 H+ + 16 histidine + 25 isoleucine + 38 leucine + 35 lysine + 7 methionine + 21 phenylalanine + 474 Pi + 20 proline + 43 serine + 25 threonine + 9 tryptophan + 17 tyrosine + 35 valine  (lysosome) Closed in the default model.

34. MAR09817
   104 ATP + 208 H2O + thioredoxin => 104 ADP + 8 alanine + 3 asparagine + 7 aspartate + 5 cysteine + 10 glutamate + 5 glutamine + 5 glycine + 109 H+ + histidine + 4 isoleucine + 6 leucine + 12 lysine + 3 methionine + 9 phenylalanine + 104 Pi + 3 proline + 7 serine + 4 threonine + tryptophan + tyrosine + 11 valine  (cytosol) Closed in the default model.

35. MAR09818
   165 ATP + 330 H2O + mitothioredoxin => 165 ADP + 11 alanine + 9 arginine + 4 asparagine + 12 aspartate + 3 cysteine + 6 glutamate + 10 glutamine + 10 glycine + 163 H+ + 3 histidine + 9 isoleucine + 15 leucine + 11 lysine + 4 methionine + 6 phenylalanine + 165 Pi + 12 proline + 8 serine + 12 threonine + 2 tryptophan + 2 tyrosine + 17 valine  (cytosol) Closed in the default model.

Genes: ALB, CTSA, CTSG, LGMN, CTSZ, CTSH, CTSC, CTSD, NAPSA, CTSL, CTSV, CTSK, CTSS, CTSB, TPP1, CTSW, CTSF, CTSE, CTSO, HACD1, HACD2